One subsystem of Path2Models BMID000000140418, a genome-scale metabolic model of Acetohalobium arabaticum (strain ATCC 49924 / DSM 5501 / Z-7288): 1 reaction and 2 genes.
The model assigns no subsystems; reactions are grouped by the KEGG pathway of their KEGG reaction, so a group may be only a fragment of its pathway. Arrows are two-way because the pipeline did not curate directions.

- sedoheptulose 7-phosphate(2-) + 1-deoxy-1-imino-D-erythrose 4-phosphate <=> 3-amino-3-deoxy-D-fructose 6-phosphate + D-ribose 5-phosphate in the intracellular. sedoheptulose-7-phosphate:D-glyceraldehyde-3-phosphate glycolaldehydetransferase (EC 2.2.1.-, 2.2.1.1), encoded by Acear_0283 or Acear_0284.

Genes: Acear_0283, Acear_0284

Subsystem: Biosynthesis of ansamycins